Terpenoid backbone biosynthesis in Methanosphaera stadtmanae (strain ATCC 43021 / DSM 3091 / JCM 11832 / MCB-3)
Subsystem of Path2Models BMID000000141268, a genome-scale metabolic model of Methanosphaera stadtmanae (strain ATCC 43021 / DSM 3091 / JCM 11832 / MCB-3). It holds 10 reactions and 12 genes.
The model assigns no subsystems; reactions are grouped by the KEGG pathway of their KEGG reaction, so a group may be only a fragment of its pathway. Arrows are two-way because the pipeline did not curate directions.

- H(+) + CoA + (3S)-3-hydroxy-3-methylglutaryl-CoA(5-) ⇌ acetoacetyl-CoA(4-) + H2O + acetyl-CoA(4-) in the intracellular. acetyl-CoA:acetoacetyl-CoA C-acetyltransferase (thioester-hydrolysing, carboxymethyl-forming) (EC 2.3.3.10, 4.1.3.5), encoded by MSP_RS00580.
- CoA + acetoacetyl-CoA(4-) ⇌ 2 acetyl-CoA(4-) in the intracellular. Acetyl-CoA:acetyl-CoA C-acetyltransferase (EC 2.3.1.16, 2.3.1.9), encoded by MSP_RS00575.
- H(+) + (R)-5-phosphonatomevalonate(3-) + ADP ⇌ ATP + (R)-mevalonate in the intracellular. ATP:(R)-mevalonate 5-phosphotransferase (EC 2.7.1.36), encoded by mvk or MetaCyc_GJEZ_858_MONOMER.
- 2 H(+) + (3S)-3-hydroxy-3-methylglutaryl-CoA(5-) + 2 NADPH ⇌ CoA + (R)-mevalonate + 2 NADP(+) in the intracellular. (R)-Mevalonate:NADP+ oxidoreductase (CoA acylating) (EC 1.1.1.34), encoded by hmgA or MetaCyc_GJEZ_584_MONOMER.
- 2 H(+) + 2 NADH(2-) + (3S)-3-hydroxy-3-methylglutaryl-CoA(5-) ⇌ CoA + (R)-mevalonate + 2 NAD(+) in the intracellular. (R)-Mevalonate:NAD+ oxidoreductase (CoA-acetylating) (EC 1.1.1.88), encoded by hmgA.
- Dimethylallyl diphosphate ⇌ Isopentenyl diphosphate in the intracellular. Isopentenyl-diphosphate delta3-delta2-isomerase (EC 5.3.3.2), encoded by fni or MetaCyc_GJEZ_856_MONOMER.
- Dimethylallyl diphosphate + Isopentenyl diphosphate ⇌ Geranyl diphosphate + diphosphate(3-) in the intracellular. GPPSYN-RXN (EC 2.5.1.1, 2.5.1.10, 2.5.1.29), encoded by idsA or MetaCyc_GJEZ_634_MONOMER.
- Geranyl diphosphate + Isopentenyl diphosphate ⇌ diphosphate(3-) + Farnesyl diphosphate in the intracellular. Geranyl-diphosphate:isopentenyl-diphosphate geranyltrans-transferase (EC 2.5.1.1, 2.5.1.10, 2.5.1.29), encoded by idsA or MetaCyc_GJEZ_634_MONOMER or MetaCyc_GJEZ_854_MONOMER.
- Farnesyl diphosphate + Isopentenyl diphosphate ⇌ diphosphate(3-) + Geranylgeranyl diphosphate in the intracellular. trans,trans-Farnesyl-diphosphate:isopentenyl-diphosphate farnesyltranstransferase (EC 2.5.1.29), encoded by idsA.
- H(+) + Geranylgeranyl diphosphate + 7 Isopentenyl diphosphate ⇌ 7 diphosphate(3-) + tritrans,heptacis-undecaprenyl diphosphate in the intracellular. geranylgeranyl-diphosphate:isopentenyl-diphosphate cistransferase (adding 7 isopentenyl units) (EC 2.5.1.89), encoded by uppS.